One subsystem of Results_151006_Anaerobic_0.25_iMM904_NADcorrected_1127_FTHFLm (tlawrence3/Tasmanian-Devil), a genome-scale metabolic model of Saccharomyces cerevisiae S288C: 15 reactions.
The model file names no subsystems; reactions are grouped by the subsystem or pathway that their identifiers have in BiGG, VMH, KEGG or MetaCyc, so a group may be only a fragment of its pathway.

1. Acetylcarnitine transport out of peroxisome
   O_Acetylcarnitine [peroxisome] → O_Acetylcarnitine [cytosol]

2. AKG transporter  peroxisome
   2_Oxoglutarate [cytosol] ⇌ 2_Oxoglutarate [peroxisome]

3. Aspartate glutamate peroxisomal shuttle
   L_Aspartate [cytosol] + L_Glutamate [peroxisome] ⇌ L_Aspartate [peroxisome] + L_Glutamate [cytosol]

4. Carnitine acetylcarnitine carrier  peroxisomal
   O_Acetylcarnitine [peroxisome] + L_Carnitine [cytosol] → O_Acetylcarnitine [cytosol] + L_Carnitine [peroxisome]

5. Carnitine transport into peroxsiome
   L_Carnitine [cytosol] → L_Carnitine [peroxisome]

6. Cystathione peroxisomal transport
   L_Cystathionine [cytosol] ⇌ L_Cystathionine [peroxisome]

7. Glyoxylate transport  peroxisomal
   Glyoxylate [cytosol] ⇌ Glyoxylate [peroxisome]

8. H2O transport  peroxisomal
   H2O [cytosol] ⇌ H2O [peroxisome]

9. Homocysteine peroxisomal transport via proton symport
   H [cytosol] + L_Homocysteine [cytosol] ⇌ H [peroxisome] + L_Homocysteine [peroxisome]

10. Ammonia peroxisomal transport
   Ammonium [cytosol] ⇌ Ammonium [peroxisome]

11. Phosphate peroxisomal transport via proton symport
   H [cytosol] + Phosphate [cytosol] ⇌ H [peroxisome] + Phosphate [peroxisome]

12. Oxidized thioredoxin peroxisomal transport via diffusion
   Oxidized_thioredoxin [cytosol] ⇌ Oxidized_thioredoxin [peroxisome]

13. Reduced thioredoxin peroxisomal transport via diffusion
   Reduced_thioredoxin [cytosol] ⇌ Reduced_thioredoxin [peroxisome]

14. Citratemalate antiport into peroxisome
   Citrate [peroxisome] + L_Malate [cytosol] ⇌ Citrate [cytosol] + L_Malate [peroxisome]

15. Malateoxaloacetate shuttle
   L_Malate [peroxisome] + Oxaloacetate [cytosol] ⇌ L_Malate [cytosol] + Oxaloacetate [peroxisome]

Subsystem: Transport, Peroxisomal